Model Exported from COBRA Toolbox (emilpaulitz/PCM): MetaCyc:glutamate-glutamine shuttle
Organism: an organism or community that the file does not name
4 reactions and 4 genes.

1. Gln synthetase, EC 6.3.1.2
   Adenosine 5-triphosphate + Glutamate + Ammonia + 2.20051 prot_G01471 -> Adenosine 5-diphosphate + Orthophosphate + Glutamine + H+, proton  (chloroplast)
   Genes: ATAre_1_5G35410

2. L-glutamate:ferredoxin oxidoreductase (transaminating), EC 1.4.7.1
   alpha-Ketoglutarate, 2-Oxoglutarate + Glutamine + 2 H+, proton + 2 Reduced ferredoxin + 0.30047 prot_G00591 -> 2 Glutamate + 2 Oxidized ferredoxin  (chloroplast)
   Genes: ATAre_1_2G39450

3. L-glutamate:ferredoxin oxidoreductase (transaminating), EC 1.4.7.1
   alpha-Ketoglutarate, 2-Oxoglutarate + Glutamine + 2 H+, proton + 2 Reduced ferredoxin + 0.298901 prot_G01384 -> 2 Glutamate + 2 Oxidized ferredoxin  (chloroplast)
   Genes: ATAre_1_5G13010

4. L-glutamate:ferredoxin oxidoreductase (transaminating), EC 1.4.7.1
   alpha-Ketoglutarate, 2-Oxoglutarate + Glutamine + 2 H+, proton + 2 Reduced ferredoxin + 0.409446 prot_G01422 -> 2 Glutamate + 2 Oxidized ferredoxin  (chloroplast)
   Genes: ATAre_1_5G51380

Genes: ATAre_1_5G35410, ATAre_1_2G39450, ATAre_1_5G13010, ATAre_1_5G51380